One subsystem of AGORA2 Streptococcus pneumoniae GA47628, a genome-scale metabolic model of Streptococcus pneumoniae GA47628, version 2.01: 4 reactions and 4 genes.

reaction | equation | compartment | EC | gene rule | PMID
Adenine Phosphoribosyltransferase | Adenine + 5-Phospho-alpha-D-ribose 1-diphosphate => AMP + Diphosphate | cytosol | 2.4.2.7, 2.4.2.8 | CN60_RS10260 | -
Guanine Phosphoribosyltransferase | Guanine + 5-Phospho-alpha-D-ribose 1-diphosphate => GMP + Diphosphate | cytosol | 2.4.2.22, 2.4.2.7, 2.4.2.8 | CN60_RS03210 | -
Hypoxanthine Phosphoribosyltransferase (Hypoxanthine) | Hypoxanthine + 5-Phospho-alpha-D-ribose 1-diphosphate => IMP + Diphosphate | cytosol | 2.4.2.8 | CN60_RS03210 | -
uracil phosphoribosyltransferase | 5-Phospho-alpha-D-ribose 1-diphosphate + uracil => Diphosphate + UMP | cytosol | 2.4.2.9 | (CN60_RS06620 or CN60_RS09060) and CN60_RS09060 | -

Subsystem: Nucleotide salvage pathway